One subsystem of KBase model GCF_000024265.1, a genome-scale metabolic model of Eggerthella lenta DSM 2243: 7 reactions and 4 genes.
The model file names no subsystems; reactions are grouped by the subsystem or pathway that their identifiers have in BiGG, VMH, KEGG or MetaCyc, so a group may be only a fragment of its pathway.

- NADP + 5-10-Methylenetetrahydrofolate <=> NADPH + 5-10-Methenyltetrahydrofolate in the cytosol. 5,10-methylenetetrahydrofolate:NADP+ oxidoreductase (EC 1.5.1.5), encoded by ELEN_RS14345. KEGG R01220.
- H2O + 5-10-Methenyltetrahydrofolate <=> H+ + 10-Formyltetrahydrofolate in the cytosol. 5,10-Methenyltetrahydrofolate 5-hydrolase(decyclizing) (EC 3.5.4.9), encoded by ELEN_RS14360 or ELEN_RS14345. KEGG R01655.
- ATP + Formate + Tetrahydrofolate <=> ADP + Phosphate + 10-Formyltetrahydrofolate in the cytosol. Formate:tetrahydrofolate ligase (ADP-forming) (EC 6.3.4.3), encoded by ELEN_RS14360. KEGG R00943.
- NH3 + 5-10-Methenyltetrahydrofolate => 2 H+ + 5-Formiminotetrahydrofolate in the cytosol. 5-Formiminotetrahydrofolate ammonia-lyase (cyclizing) (EC 4.3.1.4), encoded by ELEN_RS14350. KEGG R02302.
- ATP + 5-Formyltetrahydrofolate => ADP + Phosphate + 5-10-Methenyltetrahydrofolate in the cytosol. 5-Formyltetrahydrofolate cyclo-ligase (ADP-forming) (EC 6.3.3.2), encoded by ELEN_RS00390. KEGG R02301.
- NADH + H+ + 5-10-Methylenetetrahydrofolate => NAD + 5-Methyltetrahydrofolate in the cytosol. 5-methyltetrahydrofolate:NAD+ oxidoreductase (EC 1.5.1.20), no gene assigned. KEGG R07168.
- NADPH + H+ + Dihydrofolate => NADP + Tetrahydrofolate in the cytosol. 5,6,7,8-Tetrahydrofolate:NADP+ oxidoreductase (EC 1.5.1.3), no gene assigned. KEGG R00939.

Subsystem: One carbon pool by folate